Escherichia coli str. K-12 substr. MG1655 merged with RP_model_1_1 (brsynth/rptools): Putative Transporters
Organism: Escherichia coli K-12
5 reactions and 5 genes.
The model file names no subsystems; reactions are grouped by the subsystem or pathway that their identifiers have in BiGG, VMH, KEGG or MetaCyc, so a group may be only a fragment of its pathway.

1. R29B367B2
   H(+) [periplasmic space] + 3-(3-hydroxyphenyl)-(2E)-propenoate [periplasmic space] <-> H(+) [cytoplasm] + 3-(3-hydroxyphenyl)-(2E)-propenoate [cytoplasm]
   Genes: MHPT_ECOLI

2. RAC4CEA8D
   H(+) [periplasmic space] + cyanate [periplasmic space] -> H(+) [cytoplasm] + cyanate [cytoplasm]
   Genes: CYNX_ECOLI

3. RB627CA79
   H(+) [periplasmic space] + D-glucarate [periplasmic space] <-> H(+) [cytoplasm] + D-glucarate [cytoplasm]
   Genes: GARP_ECOLI or GUDP_ECOLI

4. RCEBD9185
   H(+) [periplasmic space] + 3-phenylpropanoate [periplasmic space] <-> H(+) [cytoplasm] + 3-phenylpropanoate [cytoplasm]
   Genes: HCAT_ECOLI

5. RCF8680C1
   H(+) [periplasmic space] + 3-(3-hydroxyphenyl)propanoate [periplasmic space] <-> H(+) [cytoplasm] + 3-(3-hydroxyphenyl)propanoate [cytoplasm]
   Genes: MHPT_ECOLI

Genes: MHPT_ECOLI, CYNX_ECOLI, GARP_ECOLI, GUDP_ECOLI, HCAT_ECOLI